SRR22360822_bin.23 (ParkinsonLab/Chicken_microbiome), a genome-scale metabolic model of an organism or community that the file does not name: subsystems with one or two reactions (part 1 of 2)

(aminomethyl)phosphonate degradation
- H2O + PPi => 2 Phosphate + H+ in the cytosol. diphosphate phosphohydrolase (EC 3.6.1.1), encoded by k141_145892_2102_1407.
- H2O + Triphosphate => PPi + Phosphate + H+ in the cytosol. Triphosphate phosphohydrolase (EC 3.6.1.1), encoded by k141_145892_2102_1407.

glyphosate degradation III
- H2O + PPi => 2 Phosphate + H+ in the cytosol. diphosphate phosphohydrolase (EC 3.6.1.1), encoded by k141_145892_2102_1407.
- H2O + Triphosphate => PPi + Phosphate + H+ in the cytosol. Triphosphate phosphohydrolase (EC 3.6.1.1), encoded by k141_145892_2102_1407.

dipyrromethane cofactor biosynthesis
- H2O + 4 Porphobilinogen => 4 NH3 + Hydroxymethylbilane in the cytosol. porphobilinogen:(4-[2-carboxyethyl]-3-[carboxymethyl]pyrrol-2-yl)methyltransferase (hydrolysing) (EC 2.5.1.61, 4.3.1.8), encoded by k141_128938_6307_5447.

polyphosphate metabolism
- PPi + ATP <=> ADP + Triphosphate in the cytosol. polyphosphate kinase (EC 2.7.4.1), encoded by k141_190068_7394_9388.
- Phosphate + ATP => PPi + ADP in the cytosol. polyphosphate kinase (EC 2.7.4.1), encoded by k141_190068_7394_9388.

L-methionine degradation I (to L-homocysteine)
- H2O + ATP + L-Methionine => PPi + Phosphate + H+ + S-Adenosyl-L-methionine in the cytosol. ATP:L-methionine S-adenosyltransferase (EC 2.5.1.6, 2.4.2.13), encoded by k141_149072_4381_3254.
- H2O + ATP + Selenomethionine => PPi + Phosphate + H+ + Se-Adenosylselenomethionine in the cytosol. ATP:L-selenomethione S-adenosyltransferase (EC 2.5.1.6, 2.4.2.13), encoded by k141_149072_4381_3254.

S-adenosyl-L-methionine cycle II
- H2O + ATP + L-Methionine => PPi + Phosphate + H+ + S-Adenosyl-L-methionine in the cytosol. ATP:L-methionine S-adenosyltransferase (EC 2.5.1.6, 2.4.2.13), encoded by k141_149072_4381_3254.
- H2O + ATP + Selenomethionine => PPi + Phosphate + H+ + Se-Adenosylselenomethionine in the cytosol. ATP:L-selenomethione S-adenosyltransferase (EC 2.5.1.6, 2.4.2.13), encoded by k141_149072_4381_3254.

S-adenosyl-L-methionine biosynthesis
- H2O + ATP + L-Methionine => PPi + Phosphate + H+ + S-Adenosyl-L-methionine in the cytosol. ATP:L-methionine S-adenosyltransferase (EC 2.5.1.6, 2.4.2.13), encoded by k141_149072_4381_3254.
- H2O + ATP + Selenomethionine => PPi + Phosphate + H+ + Se-Adenosylselenomethionine in the cytosol. ATP:L-selenomethione S-adenosyltransferase (EC 2.5.1.6, 2.4.2.13), encoded by k141_149072_4381_3254.

NAD biosynthesis from 2-amino-3-carboxymuconate semialdehyde
- NH3 + ATP + Deamido-NAD => PPi + 2 H+ + NAD + AMP in the cytosol. deamido-NAD+:ammonia ligase (AMP-forming) (EC 6.3.5.1), encoded by k141_10856_1824_1.
- H2O + ATP + Deamido-NAD + L-Glutamine => PPi + 2 H+ + NAD + AMP + L-Glutamate in the cytosol. Deamido-NAD+:L-glutamine amido-ligase (AMP-forming) (EC 6.3.5.1), encoded by k141_10856_1824_1.

NAD salvage pathway II (PNC IV cycle)
- NH3 + ATP + Deamido-NAD => PPi + 2 H+ + NAD + AMP in the cytosol. deamido-NAD+:ammonia ligase (AMP-forming) (EC 6.3.5.1), encoded by k141_10856_1824_1.
- H2O + ATP + Deamido-NAD + L-Glutamine => PPi + 2 H+ + NAD + AMP + L-Glutamate in the cytosol. Deamido-NAD+:L-glutamine amido-ligase (AMP-forming) (EC 6.3.5.1), encoded by k141_10856_1824_1.

NAD de novo biosynthesis IV (anaerobic)
- NH3 + ATP + Deamido-NAD => PPi + 2 H+ + NAD + AMP in the cytosol. deamido-NAD+:ammonia ligase (AMP-forming) (EC 6.3.5.1), encoded by k141_10856_1824_1.
- H2O + ATP + Deamido-NAD + L-Glutamine => PPi + 2 H+ + NAD + AMP + L-Glutamate in the cytosol. Deamido-NAD+:L-glutamine amido-ligase (AMP-forming) (EC 6.3.5.1), encoded by k141_10856_1824_1.

NAD de novo biosynthesis III
- NH3 + ATP + Deamido-NAD => PPi + 2 H+ + NAD + AMP in the cytosol. deamido-NAD+:ammonia ligase (AMP-forming) (EC 6.3.5.1), encoded by k141_10856_1824_1.
- H2O + ATP + Deamido-NAD + L-Glutamine => PPi + 2 H+ + NAD + AMP + L-Glutamate in the cytosol. Deamido-NAD+:L-glutamine amido-ligase (AMP-forming) (EC 6.3.5.1), encoded by k141_10856_1824_1.

NAD de novo biosynthesis I (from aspartate)
- NH3 + ATP + Deamido-NAD => PPi + 2 H+ + NAD + AMP in the cytosol. deamido-NAD+:ammonia ligase (AMP-forming) (EC 6.3.5.1), encoded by k141_10856_1824_1.
- H2O + ATP + Deamido-NAD + L-Glutamine => PPi + 2 H+ + NAD + AMP + L-Glutamate in the cytosol. Deamido-NAD+:L-glutamine amido-ligase (AMP-forming) (EC 6.3.5.1), encoded by k141_10856_1824_1.

L-arginine biosynthesis II (acetyl cycle)
- H2O + L-Glutamine => NH3 + L-Glutamate in the cytosol. L-Glutamine amidohydrolase (EC 6.3.5.4), encoded by k141_87873_4975_3161.

L-glutamine degradation I
- H2O + L-Glutamine => NH3 + L-Glutamate in the cytosol. L-Glutamine amidohydrolase (EC 6.3.5.4), encoded by k141_87873_4975_3161.

L-glutamate biosynthesis I
- H2O + L-Glutamine => NH3 + L-Glutamate in the cytosol. L-Glutamine amidohydrolase (EC 6.3.5.4), encoded by k141_87873_4975_3161.

L-asparagine biosynthesis III (tRNA-dependent)
- H2O + L-Glutamine => NH3 + L-Glutamate in the cytosol. L-Glutamine amidohydrolase (EC 6.3.5.4), encoded by k141_87873_4975_3161.

L-arginine biosynthesis III (via N-acetyl-L-citrulline)
- H2O + L-Glutamine => NH3 + L-Glutamate in the cytosol. L-Glutamine amidohydrolase (EC 6.3.5.4), encoded by k141_87873_4975_3161.

glutaminyl-tRNAgln biosynthesis via transamidation
- H2O + L-Glutamine => NH3 + L-Glutamate in the cytosol. L-Glutamine amidohydrolase (EC 6.3.5.4), encoded by k141_87873_4975_3161.
- ATP + L-Glutamate + tRNA-Glu => PPi + H+ + AMP + L-Glutamyl-tRNA-Glu in the cytosol. L-Glutamate:tRNA(Glu) ligase (AMP-forming) (EC 6.1.1.24), encoded by k141_94378_2042_3580.

L-arginine biosynthesis IV (archaebacteria)
- H2O + L-Glutamine => NH3 + L-Glutamate in the cytosol. L-Glutamine amidohydrolase (EC 6.3.5.4), encoded by k141_87873_4975_3161.

trans-4-hydroxy-L-proline degradation II
- H2O + NADP + 2,5-Dioxopentanoate <=> 2 H+ + NADPH + 2-Oxoglutarate in the cytosol. 2,5-dioxopentanoate:NADP+ 5-oxidoreductase (EC 1.2.1.3, 1.1.1.70), encoded by k141_61349_5910_4648.

L-arabinose degradation III
- H2O + NADP + 2,5-Dioxopentanoate <=> 2 H+ + NADPH + 2-Oxoglutarate in the cytosol. 2,5-dioxopentanoate:NADP+ 5-oxidoreductase (EC 1.2.1.3, 1.1.1.70), encoded by k141_61349_5910_4648.

D-galacturonate degradation II
- H2O + NADP + 2,5-Dioxopentanoate <=> 2 H+ + NADPH + 2-Oxoglutarate in the cytosol. 2,5-dioxopentanoate:NADP+ 5-oxidoreductase (EC 1.2.1.3, 1.1.1.70), encoded by k141_61349_5910_4648.

D-galactarate degradation II
- H2O + NADP + 2,5-Dioxopentanoate <=> 2 H+ + NADPH + 2-Oxoglutarate in the cytosol. 2,5-dioxopentanoate:NADP+ 5-oxidoreductase (EC 1.2.1.3, 1.1.1.70), encoded by k141_61349_5910_4648.

D-glucarate degradation II
- H2O + NADP + 2,5-Dioxopentanoate <=> 2 H+ + NADPH + 2-Oxoglutarate in the cytosol. 2,5-dioxopentanoate:NADP+ 5-oxidoreductase (EC 1.2.1.3, 1.1.1.70), encoded by k141_61349_5910_4648.

D-glucuronate degradation II
- H2O + NADP + 2,5-Dioxopentanoate <=> 2 H+ + NADPH + 2-Oxoglutarate in the cytosol. 2,5-dioxopentanoate:NADP+ 5-oxidoreductase (EC 1.2.1.3, 1.1.1.70), encoded by k141_61349_5910_4648.

L-lyxonate degradation
- H2O + NADP + 2,5-Dioxopentanoate <=> 2 H+ + NADPH + 2-Oxoglutarate in the cytosol. 2,5-dioxopentanoate:NADP+ 5-oxidoreductase (EC 1.2.1.3, 1.1.1.70), encoded by k141_61349_5910_4648.

D-xylose degradation V
- H2O + NADP + 2,5-Dioxopentanoate <=> 2 H+ + NADPH + 2-Oxoglutarate in the cytosol. 2,5-dioxopentanoate:NADP+ 5-oxidoreductase (EC 1.2.1.3, 1.1.1.70), encoded by k141_61349_5910_4648.

glyoxylate cycle
- H2O + Acetyl-CoA + Oxaloacetate => H+ + CoA + Citrate in the cytosol. acetyl-CoA:oxaloacetate C-acetyltransferase (thioester-hydrolysing) (EC 2.3.3.3, 2.3.3.16, 2.3.3.1, 4.1.3.7), encoded by k141_53845_5164_6489.

TCA cycle IV (2-oxoglutarate decarboxylase)
- H2O + Acetyl-CoA + Oxaloacetate => H+ + CoA + Citrate in the cytosol. acetyl-CoA:oxaloacetate C-acetyltransferase (thioester-hydrolysing) (EC 2.3.3.3, 2.3.3.16, 2.3.3.1, 4.1.3.7), encoded by k141_53845_5164_6489.

partial TCA cycle (obligate autotrophs)
- H2O + Acetyl-CoA + Oxaloacetate => H+ + CoA + Citrate in the cytosol. acetyl-CoA:oxaloacetate C-acetyltransferase (thioester-hydrolysing) (EC 2.3.3.3, 2.3.3.16, 2.3.3.1, 4.1.3.7), encoded by k141_53845_5164_6489.

methylaspartate cycle
- H2O + Acetyl-CoA + Oxaloacetate => H+ + CoA + Citrate in the cytosol. acetyl-CoA:oxaloacetate C-acetyltransferase (thioester-hydrolysing) (EC 2.3.3.3, 2.3.3.16, 2.3.3.1, 4.1.3.7), encoded by k141_53845_5164_6489.

TCA cycle V (2-oxoglutarate synthase)
- H2O + Acetyl-CoA + Oxaloacetate => H+ + CoA + Citrate in the cytosol. acetyl-CoA:oxaloacetate C-acetyltransferase (thioester-hydrolysing) (EC 2.3.3.3, 2.3.3.16, 2.3.3.1, 4.1.3.7), encoded by k141_53845_5164_6489.

TCA cycle VII (acetate-producers)
- H2O + Acetyl-CoA + Oxaloacetate => H+ + CoA + Citrate in the cytosol. acetyl-CoA:oxaloacetate C-acetyltransferase (thioester-hydrolysing) (EC 2.3.3.3, 2.3.3.16, 2.3.3.1, 4.1.3.7), encoded by k141_53845_5164_6489.

TCA cycle VI (Helicobacter)
- H2O + Acetyl-CoA + Oxaloacetate => H+ + CoA + Citrate in the cytosol. acetyl-CoA:oxaloacetate C-acetyltransferase (thioester-hydrolysing) (EC 2.3.3.3, 2.3.3.16, 2.3.3.1, 4.1.3.7), encoded by k141_53845_5164_6489.

TCA cycle I (prokaryotic)
- H2O + Acetyl-CoA + Oxaloacetate => H+ + CoA + Citrate in the cytosol. acetyl-CoA:oxaloacetate C-acetyltransferase (thioester-hydrolysing) (EC 2.3.3.3, 2.3.3.16, 2.3.3.1, 4.1.3.7), encoded by k141_53845_5164_6489.

glycine biosynthesis III
- L-Alanine + Glyoxalate => Pyruvate + Glycine in the cytosol. L-Alanine:glyoxylate aminotransferase (EC 2.6.1.44), encoded by k141_105952_3603_2491 or k141_36259_21187_22314.

L-alanine degradation I
- L-Alanine <=> D-Alanine in the cytosol. alanine racemase (EC 5.1.1.10, 5.1.1.1), encoded by k141_102587_2000_3091.

ansatrienin biosynthesis
- L-Alanine <=> D-Alanine in the cytosol. alanine racemase (EC 5.1.1.10, 5.1.1.1), encoded by k141_102587_2000_3091.

PWY-8072
- L-Alanine <=> D-Alanine in the cytosol. alanine racemase (EC 5.1.1.10, 5.1.1.1), encoded by k141_102587_2000_3091.

UDP-N-acetyl-D-galactosamine biosynthesis I
- UDP-N-acetylglucosamine <=> UDP-N-acetyl-D-galactosamine in the cytosol. UDP-N-acetyl-D-glucosamine 4-epimerase (EC 5.1.3.7), encoded by k141_144385_2097_1090.

teichuronic acid biosynthesis (B. subtilis 168)
- UDP-N-acetylglucosamine <=> UDP-N-acetyl-D-galactosamine in the cytosol. UDP-N-acetyl-D-glucosamine 4-epimerase (EC 5.1.3.7), encoded by k141_144385_2097_1090.

spermidine biosynthesis II
- ATP + L-Aspartate <=> ADP + 4-Phospho-L-aspartate in the cytosol. ATP:L-aspartate 4-phosphotransferase (EC 2.7.2.4), encoded by k141_138758_2521_1217.
- Phosphate + NADP + L-Aspartate4-semialdehyde <=> H+ + NADPH + 4-Phospho-L-aspartate in the cytosol. L-Aspartate-4-semialdehyde:NADP+ oxidoreductase (phosphorylating) (EC 1.2.1.11), encoded by k141_138758_1191_199.

grixazone biosynthesis
- ATP + L-Aspartate <=> ADP + 4-Phospho-L-aspartate in the cytosol. ATP:L-aspartate 4-phosphotransferase (EC 2.7.2.4), encoded by k141_138758_2521_1217.
- Phosphate + NADP + L-Aspartate4-semialdehyde <=> H+ + NADPH + 4-Phospho-L-aspartate in the cytosol. L-Aspartate-4-semialdehyde:NADP+ oxidoreductase (phosphorylating) (EC 1.2.1.11), encoded by k141_138758_1191_199.

L-methionine biosynthesis IV
- ATP + L-Aspartate <=> ADP + 4-Phospho-L-aspartate in the cytosol. ATP:L-aspartate 4-phosphotransferase (EC 2.7.2.4), encoded by k141_138758_2521_1217.
- Phosphate + NADP + L-Aspartate4-semialdehyde <=> H+ + NADPH + 4-Phospho-L-aspartate in the cytosol. L-Aspartate-4-semialdehyde:NADP+ oxidoreductase (phosphorylating) (EC 1.2.1.11), encoded by k141_138758_1191_199.

platensimycin biosynthesis
- ATP + L-Aspartate <=> ADP + 4-Phospho-L-aspartate in the cytosol. ATP:L-aspartate 4-phosphotransferase (EC 2.7.2.4), encoded by k141_138758_2521_1217.
- Phosphate + NADP + L-Aspartate4-semialdehyde <=> H+ + NADPH + 4-Phospho-L-aspartate in the cytosol. L-Aspartate-4-semialdehyde:NADP+ oxidoreductase (phosphorylating) (EC 1.2.1.11), encoded by k141_138758_1191_199.

cremeomycin biosynthesis
- ATP + L-Aspartate <=> ADP + 4-Phospho-L-aspartate in the cytosol. ATP:L-aspartate 4-phosphotransferase (EC 2.7.2.4), encoded by k141_138758_2521_1217.
- Phosphate + NADP + L-Aspartate4-semialdehyde <=> H+ + NADPH + 4-Phospho-L-aspartate in the cytosol. L-Aspartate-4-semialdehyde:NADP+ oxidoreductase (phosphorylating) (EC 1.2.1.11), encoded by k141_138758_1191_199.

PWY-6559-2
- ATP + L-Aspartate <=> ADP + 4-Phospho-L-aspartate in the cytosol. ATP:L-aspartate 4-phosphotransferase (EC 2.7.2.4), encoded by k141_138758_2521_1217.
- Phosphate + NADP + L-Aspartate4-semialdehyde <=> H+ + NADPH + 4-Phospho-L-aspartate in the cytosol. L-Aspartate-4-semialdehyde:NADP+ oxidoreductase (phosphorylating) (EC 1.2.1.11), encoded by k141_138758_1191_199.

L-asparagine biosynthesis II
- NH3 + ATP + L-Aspartate => PPi + 2 H+ + AMP + L-Asparagine in the cytosol. L-Aspartate:ammonia ligase (AMP-forming) (EC 6.3.5.4), encoded by k141_87873_4975_3161.

CMP phosphorylation
- H+ + ATP + CMP => ADP + CDP in the cytosol. ATP:CMP phosphotransferase (EC 2.7.4.22, 2.7.4.14, 2.7.4.5), encoded by k141_164493_6023_5313.
- H+ + ATP + dCMP <=> ADP + dCDP in the cytosol. ATP:dCMP phosphotransferase (EC 2.7.4.22, 2.7.4.14, 2.7.4.5), encoded by k141_164493_6023_5313.

L-arginine degradation X (arginine monooxygenase pathway)
- O2 + L-Arginine => H2O + CO2 + 4-Guanidinobutanamide in the cytosol. L-Arginine:oxygen 2-oxidoreductase (decarboxylating) (EC 1.13.12.1), encoded by k141_437_3361_1835.

L-arginine degradation IV (arginine decarboxylase/agmatine deiminase pathway)
- H+ + L-Arginine => CO2 + Agmatine in the cytosol. L-arginine carboxy-lyase (agmatine-forming) (EC 4.1.1.19), encoded by k141_437_3637_2204.

arginine dependent acid resistance
- H+ + L-Arginine => CO2 + Agmatine in the cytosol. L-arginine carboxy-lyase (agmatine-forming) (EC 4.1.1.19), encoded by k141_437_3637_2204.

L-arginine degradation III (arginine decarboxylase/agmatinase pathway)
- H+ + L-Arginine => CO2 + Agmatine in the cytosol. L-arginine carboxy-lyase (agmatine-forming) (EC 4.1.1.19), encoded by k141_437_3637_2204.
- H2O + Agmatine => Urea + Putrescine in the cytosol. Agmatine amidinohydrolase (EC 3.5.3.11), encoded by k141_437_1316_480.

putrescine biosynthesis I
- H+ + L-Arginine => CO2 + Agmatine in the cytosol. L-arginine carboxy-lyase (agmatine-forming) (EC 4.1.1.19), encoded by k141_437_3637_2204.
- H2O + Agmatine => Urea + Putrescine in the cytosol. Agmatine amidinohydrolase (EC 3.5.3.11), encoded by k141_437_1316_480.

putrescine biosynthesis II
- H+ + L-Arginine => CO2 + Agmatine in the cytosol. L-arginine carboxy-lyase (agmatine-forming) (EC 4.1.1.19), encoded by k141_437_3637_2204.

spermidine biosynthesis III
- H+ + L-Arginine => CO2 + Agmatine in the cytosol. L-arginine carboxy-lyase (agmatine-forming) (EC 4.1.1.19), encoded by k141_437_3637_2204.

D-cycloserine biosynthesis
- Acetyl-CoA + L-Serine => CoA + O-Acetyl-L-serine in the cytosol. acetyl-CoA:L-serine O-acetyltransferase (EC 2.3.1.30), encoded by k141_17135_1572_2474.

L-tyrosine degradation II
- 2-Oxoglutarate + L-Tryptophan <=> L-Glutamate + Indolepyruvate in the cytosol. L-Tryptophan:2-oxoglutarate aminotransferase (EC 2.6.1.1, 2.6.1.57, 2.6.1.27), encoded by k141_61894_5162_6283.
- 2-Oxoglutarate + 5-Hydroxy-L-tryptophan <=> L-Glutamate + 5-Hydroxyindolepyruvate in the cytosol. 5-Hydroxy-L-tryptophan:2-oxoglutarate aminotransferase (EC 2.6.1.1, 2.6.1.57, 2.6.1.27), encoded by k141_61894_5162_6283.

4-hydroxyphenylpyruvate biosynthesis
- 2-Oxoglutarate + L-Tryptophan <=> L-Glutamate + Indolepyruvate in the cytosol. L-Tryptophan:2-oxoglutarate aminotransferase (EC 2.6.1.1, 2.6.1.57, 2.6.1.27), encoded by k141_61894_5162_6283.
- 2-Oxoglutarate + 5-Hydroxy-L-tryptophan <=> L-Glutamate + 5-Hydroxyindolepyruvate in the cytosol. 5-Hydroxy-L-tryptophan:2-oxoglutarate aminotransferase (EC 2.6.1.1, 2.6.1.57, 2.6.1.27), encoded by k141_61894_5162_6283.

L-tyrosine degradation IV (to 4-methylphenol)
- 2-Oxoglutarate + L-Tryptophan <=> L-Glutamate + Indolepyruvate in the cytosol. L-Tryptophan:2-oxoglutarate aminotransferase (EC 2.6.1.1, 2.6.1.57, 2.6.1.27), encoded by k141_61894_5162_6283.
- 2-Oxoglutarate + 5-Hydroxy-L-tryptophan <=> L-Glutamate + 5-Hydroxyindolepyruvate in the cytosol. 5-Hydroxy-L-tryptophan:2-oxoglutarate aminotransferase (EC 2.6.1.1, 2.6.1.57, 2.6.1.27), encoded by k141_61894_5162_6283.

indole-3-acetate biosynthesis VI (bacteria)
- 2-Oxoglutarate + L-Tryptophan <=> L-Glutamate + Indolepyruvate in the cytosol. L-Tryptophan:2-oxoglutarate aminotransferase (EC 2.6.1.1, 2.6.1.57, 2.6.1.27), encoded by k141_61894_5162_6283.
- 2-Oxoglutarate + 5-Hydroxy-L-tryptophan <=> L-Glutamate + 5-Hydroxyindolepyruvate in the cytosol. 5-Hydroxy-L-tryptophan:2-oxoglutarate aminotransferase (EC 2.6.1.1, 2.6.1.57, 2.6.1.27), encoded by k141_61894_5162_6283.

L-tyrosine degradation I
- 2-Oxoglutarate + L-Tryptophan <=> L-Glutamate + Indolepyruvate in the cytosol. L-Tryptophan:2-oxoglutarate aminotransferase (EC 2.6.1.1, 2.6.1.57, 2.6.1.27), encoded by k141_61894_5162_6283.
- 2-Oxoglutarate + 5-Hydroxy-L-tryptophan <=> L-Glutamate + 5-Hydroxyindolepyruvate in the cytosol. 5-Hydroxy-L-tryptophan:2-oxoglutarate aminotransferase (EC 2.6.1.1, 2.6.1.57, 2.6.1.27), encoded by k141_61894_5162_6283.

L-tyrosine biosynthesis I
- 2-Oxoglutarate + L-Tryptophan <=> L-Glutamate + Indolepyruvate in the cytosol. L-Tryptophan:2-oxoglutarate aminotransferase (EC 2.6.1.1, 2.6.1.57, 2.6.1.27), encoded by k141_61894_5162_6283.
- 2-Oxoglutarate + 5-Hydroxy-L-tryptophan <=> L-Glutamate + 5-Hydroxyindolepyruvate in the cytosol. 5-Hydroxy-L-tryptophan:2-oxoglutarate aminotransferase (EC 2.6.1.1, 2.6.1.57, 2.6.1.27), encoded by k141_61894_5162_6283.

L-homophenylalanine biosynthesis
- 2-Oxoglutarate + L-Phenylalanine <=> L-Glutamate + Phenylpyruvate in the cytosol. L-Phenylalanine:2-oxoglutarate aminotransferase (EC 2.6.1.1, 2.6.1.57, 2.6.1.27), encoded by k141_61894_5162_6283.

pyruvate fermentation to lactate
- NAD + L-Lactate <=> H+ + Pyruvate + NADH in the cytosol. (S)-Lactate:NAD+ oxidoreductase (EC 1.1.1.27), encoded by k141_180960_969_1889.
- NAD + 3-Mercaptolactate <=> H+ + NADH + Mercaptopyruvate in the cytosol. 3-Mercaptolactate:NAD+ oxidoreductase (EC 1.1.1.27), encoded by k141_180960_969_1889.

(S)-lactate fermentation to propanoate, acetate and hydrogen
- NAD + L-Lactate <=> H+ + Pyruvate + NADH in the cytosol. (S)-Lactate:NAD+ oxidoreductase (EC 1.1.1.27), encoded by k141_180960_969_1889.
- NAD + 3-Mercaptolactate <=> H+ + NADH + Mercaptopyruvate in the cytosol. 3-Mercaptolactate:NAD+ oxidoreductase (EC 1.1.1.27), encoded by k141_180960_969_1889.

PWY-8086-GS
- NAD + L-Lactate <=> H+ + Pyruvate + NADH in the cytosol. (S)-Lactate:NAD+ oxidoreductase (EC 1.1.1.27), encoded by k141_180960_969_1889.
- NAD + 3-Mercaptolactate <=> H+ + NADH + Mercaptopyruvate in the cytosol. 3-Mercaptolactate:NAD+ oxidoreductase (EC 1.1.1.27), encoded by k141_180960_969_1889.

L-alanine degradation II (to D-lactate)
- NAD + D-Lactate <=> H+ + Pyruvate + NADH in the cytosol. (R)-Lactate:NAD+ oxidoreductase (EC 1.1.1.28), encoded by k141_51524_17061_18023.

vancomycin resistance I
- NAD + D-Lactate <=> H+ + Pyruvate + NADH in the cytosol. (R)-Lactate:NAD+ oxidoreductase (EC 1.1.1.28), encoded by k141_51524_17061_18023.
- H2O + Ala-Ala => 2 D-Alanine in the cytosol. D-Ala-D-Ala dipeptidase (EC 3.4.13.22), no gene assigned.

PWY-8274
- NAD + D-Lactate <=> H+ + Pyruvate + NADH in the cytosol. (R)-Lactate:NAD+ oxidoreductase (EC 1.1.1.28), encoded by k141_51524_17061_18023.

D-xylose degradation IV
- NAD + Glycolate => H+ + Glyoxalate + NADH in the cytosol. Glycolate:NAD+ oxidoreductase (EC 1.1.1.29), encoded by k141_125611_16341_17291.
- NAD + Glycerate <=> H+ + NADH + Hydroxypyruvate in the cytosol. D-Glycerate:NAD+ 2-oxidoreductase (EC 1.1.1.81), encoded by k141_125611_16341_17291.

glycine biosynthesis IV
- L-Threonine => Glycine + Acetaldehyde in the cytosol. L-threonine acetaldehyde-lyase (glycine-forming) (EC 4.1.2.48, 4.1.2.5), encoded by k141_11687_5074_6075.
- L-Allothreonine <=> Glycine + Acetaldehyde in the cytosol. L-Allothreonine acetaldehyde-lyase (EC 4.1.2.48, 4.1.2.5), encoded by k141_11687_5074_6075.

L-threonine degradation IV
- L-Threonine => Glycine + Acetaldehyde in the cytosol. L-threonine acetaldehyde-lyase (glycine-forming) (EC 4.1.2.48, 4.1.2.5), encoded by k141_11687_5074_6075.
- L-Allothreonine <=> Glycine + Acetaldehyde in the cytosol. L-Allothreonine acetaldehyde-lyase (EC 4.1.2.48, 4.1.2.5), encoded by k141_11687_5074_6075.

pentose phosphate pathway (non-oxidative branch) II
- PPi + D-fructose-6-phosphate => Phosphate + H+ + D-fructose-1,6-bisphosphate in the cytosol. diphosphate:D-fructose-6-phosphate 1-phosphotransferase (EC 2.7.1.90), encoded by k141_147931_5176_4223.
- PPi + 6-O-phosphonato-beta-D-fructofuranose => Phosphate + H+ + 1,6-di-O-phosphonato-beta-D-fructofuranose in the cytosol. diphosphate:beta-D-fructose-6-phosphate 1-phosphotransferase (EC 2.7.1.90), encoded by k141_147931_5176_4223.

CDP-diacylglycerol biosynthesis II
- H+ + NADH + Glycerone-phosphate => NAD + Glycerol-3-phosphate in the cytosol. sn-Glycerol-3-phosphate:NAD+ 2-oxidoreductase (EC 1.1.1.94), encoded by k141_72383_1359_2327.
- H+ + NADPH + Glycerone-phosphate => NADP + Glycerol-3-phosphate in the cytosol. sn-Glycerol-3-phosphate:NADP+ 2-oxidoreductase (EC 1.1.1.94), encoded by k141_72383_1359_2327.

CDP-diacylglycerol biosynthesis I
- H+ + NADH + Glycerone-phosphate => NAD + Glycerol-3-phosphate in the cytosol. sn-Glycerol-3-phosphate:NAD+ 2-oxidoreductase (EC 1.1.1.94), encoded by k141_72383_1359_2327.
- H+ + NADPH + Glycerone-phosphate => NADP + Glycerol-3-phosphate in the cytosol. sn-Glycerol-3-phosphate:NADP+ 2-oxidoreductase (EC 1.1.1.94), encoded by k141_72383_1359_2327.

CDP-diacylglycerol biosynthesis III
- H+ + NADH + Glycerone-phosphate => NAD + Glycerol-3-phosphate in the cytosol. sn-Glycerol-3-phosphate:NAD+ 2-oxidoreductase (EC 1.1.1.94), encoded by k141_72383_1359_2327.
- H+ + NADPH + Glycerone-phosphate => NADP + Glycerol-3-phosphate in the cytosol. sn-Glycerol-3-phosphate:NADP+ 2-oxidoreductase (EC 1.1.1.94), encoded by k141_72383_1359_2327.

glycerol degradation I
- ATP + Glycerol => H+ + ADP + Glycerol-3-phosphate in the cytosol. ATP:glycerol 3-phosphotransferase (EC 2.7.1.30), encoded by k141_129411_2291_3763.

L-cysteine degradation III
- 2-Oxoglutarate + L-Cysteine <=> L-Glutamate + Mercaptopyruvate in the cytosol. L-Cysteine:2-oxoglutarate aminotransferase (EC 2.6.1.1), encoded by k141_61894_5162_6283.

Dummy subsystem
- H2O + Cys-Gly => Glycine + L-Cysteine in the cytosol. L-cysteinylglycine dipeptidase (EC 3.4.13.18), encoded by k141_129411_733_2160.

putrescine degradation I
- 2 H+ + NADH + beta-Alanine <=> H2O + NAD + 3-Aminopropanal in the cytosol. 3-aminopropanal:NAD+ oxidoreductase (EC 1.2.1.3, 1.1.1.70), encoded by k141_61349_5910_4648.
- H2O + NAD + 4-Aminobutanal => 2 H+ + NADH + GABA in the cytosol. 4-aminobutanal:NAD+ 1-oxidoreductase (EC 1.2.1.3, 1.1.1.70), encoded by k141_61349_5910_4648.

L-lysine degradation I
- 2 H+ + NADH + beta-Alanine <=> H2O + NAD + 3-Aminopropanal in the cytosol. 3-aminopropanal:NAD+ oxidoreductase (EC 1.2.1.3, 1.1.1.70), encoded by k141_61349_5910_4648.
- H2O + NAD + 4-Aminobutanal => 2 H+ + NADH + GABA in the cytosol. 4-aminobutanal:NAD+ 1-oxidoreductase (EC 1.2.1.3, 1.1.1.70), encoded by k141_61349_5910_4648.

putrescine degradation IV
- 2 H+ + NADH + beta-Alanine <=> H2O + NAD + 3-Aminopropanal in the cytosol. 3-aminopropanal:NAD+ oxidoreductase (EC 1.2.1.3, 1.1.1.70), encoded by k141_61349_5910_4648.
- H2O + NAD + 4-Aminobutanal => 2 H+ + NADH + GABA in the cytosol. 4-aminobutanal:NAD+ 1-oxidoreductase (EC 1.2.1.3, 1.1.1.70), encoded by k141_61349_5910_4648.

putrescine degradation V
- 2 H+ + NADH + beta-Alanine <=> H2O + NAD + 3-Aminopropanal in the cytosol. 3-aminopropanal:NAD+ oxidoreductase (EC 1.2.1.3, 1.1.1.70), encoded by k141_61349_5910_4648.
- H2O + NAD + 4-Aminobutanal => 2 H+ + NADH + GABA in the cytosol. 4-aminobutanal:NAD+ 1-oxidoreductase (EC 1.2.1.3, 1.1.1.70), encoded by k141_61349_5910_4648.

L-lysine degradation X
- 2 H+ + NADH + beta-Alanine <=> H2O + NAD + 3-Aminopropanal in the cytosol. 3-aminopropanal:NAD+ oxidoreductase (EC 1.2.1.3, 1.1.1.70), encoded by k141_61349_5910_4648.
- H2O + NAD + 4-Aminobutanal => 2 H+ + NADH + GABA in the cytosol. 4-aminobutanal:NAD+ 1-oxidoreductase (EC 1.2.1.3, 1.1.1.70), encoded by k141_61349_5910_4648.

glycine biosynthesis I
- H2O + Glycine + 5-10-Methylenetetrahydrofolate <=> L-Serine + Tetrahydrofolate in the cytosol. 5,10-Methylenetetrahydrofolate:glycine hydroxymethyltransferase (EC 2.1.2.1), encoded by k141_160248_7950_9167.
- L-Serine + H4MPT => H2O + Glycine + 5,10-Methylenetetrahydromethanopterin in the cytosol. 5,10-methylenetetrahydromethanopterin:glycine hydroxymethyltransferase (EC 2.1.2.1), encoded by k141_160248_7950_9167. Closed in the default model.

glycine betaine degradation I
- H2O + Glycine + 5-10-Methylenetetrahydrofolate <=> L-Serine + Tetrahydrofolate in the cytosol. 5,10-Methylenetetrahydrofolate:glycine hydroxymethyltransferase (EC 2.1.2.1), encoded by k141_160248_7950_9167.
- L-Serine + H4MPT => H2O + Glycine + 5,10-Methylenetetrahydromethanopterin in the cytosol. 5,10-methylenetetrahydromethanopterin:glycine hydroxymethyltransferase (EC 2.1.2.1), encoded by k141_160248_7950_9167. Closed in the default model.

glycine betaine degradation III
- H2O + Glycine + 5-10-Methylenetetrahydrofolate <=> L-Serine + Tetrahydrofolate in the cytosol. 5,10-Methylenetetrahydrofolate:glycine hydroxymethyltransferase (EC 2.1.2.1), encoded by k141_160248_7950_9167.
- L-Serine + H4MPT => H2O + Glycine + 5,10-Methylenetetrahydromethanopterin in the cytosol. 5,10-methylenetetrahydromethanopterin:glycine hydroxymethyltransferase (EC 2.1.2.1), encoded by k141_160248_7950_9167. Closed in the default model.

PRPP biosynthesis
- ATP + ribose-5-phosphate => H+ + AMP + PRPP in the cytosol. ATP:D-ribose-5-phosphate diphosphotransferase (EC 2.7.6.1), encoded by k141_1291_3938_3117.
- ATP + alpha-D-Ribose 5-phosphate => H+ + AMP + PRPP in the cytosol. ATP:D-ribose-5-phosphate diphosphotransferase (EC 2.7.6.1), encoded by k141_1291_3938_3117.

mevalonate pathway II (archaea)
- Isopentenyldiphosphate <=> DMAPP in the cytosol. Isopentenyl-diphosphate delta3-delta2-isomerase (EC 5.3.3.2), no gene assigned.
- Isopentenyl phosphate <=> DMAP in the cytosol. Isopentenyl phosphate isomerase (EC 5.3.3.2), no gene assigned.

isoprene biosynthesis II (engineered)
- Isopentenyldiphosphate <=> DMAPP in the cytosol. Isopentenyl-diphosphate delta3-delta2-isomerase (EC 5.3.3.2), no gene assigned.
- Isopentenyl phosphate <=> DMAP in the cytosol. Isopentenyl phosphate isomerase (EC 5.3.3.2), no gene assigned.

mevalonate pathway I
- Isopentenyldiphosphate <=> DMAPP in the cytosol. Isopentenyl-diphosphate delta3-delta2-isomerase (EC 5.3.3.2), no gene assigned.
- Isopentenyl phosphate <=> DMAP in the cytosol. Isopentenyl phosphate isomerase (EC 5.3.3.2), no gene assigned.

4-oxopentanoate degradation
- ATP + CoA + Butyrate => PPi + H+ + AMP + Butyryl-CoA in the cytosol. Butanoate:CoA ligase (AMP-forming) (EC 6.2.1.2, 6.2.1.3), encoded by k141_78836_3923_5569.

formaldehyde oxidation VII (THF pathway)
- NADP + 5-10-Methylenetetrahydrofolate <=> NADPH + 5-10-Methenyltetrahydrofolate in the cytosol. 5,10-methylenetetrahydrofolate:NADP+ oxidoreductase (EC 1.5.1.5), encoded by k141_61894_289_1158.
- H2O + 5-10-Methenyltetrahydrofolate <=> H+ + 10-Formyltetrahydrofolate in the cytosol. 5,10-Methenyltetrahydrofolate 5-hydrolase(decyclizing) (EC 3.5.4.9), encoded by k141_61894_289_1158.

adenine salvage
- H2O + H+ + Adenine => NH3 + HYXN in the cytosol. Adenine aminohydrolase (EC 3.5.4.2), encoded by k141_152711_7423_6041.

autoinducer AI-2 biosynthesis I
- H2O + S-Ribosylhomocysteine <=> D-Ribose + Homocysteine in the cytosol. S-(5-deoxy-D-ribos-5-yl)-L-homocysteine homocysteine-lyase (EC 4.4.1.21, 3.13.1.2), encoded by k141_51524_14582_14112.
- S-Ribosylhomocysteine <=> Homocysteine + 4-5-dihydroxy-2-3-pentanedione in the cytosol. S-ribosylhomocysteine lyase (EC 4.4.1.21, 3.13.1.2), encoded by k141_51524_14582_14112.

autoinducer AI-2 biosynthesis II (Vibrio)
- H2O + S-Ribosylhomocysteine <=> D-Ribose + Homocysteine in the cytosol. S-(5-deoxy-D-ribos-5-yl)-L-homocysteine homocysteine-lyase (EC 4.4.1.21, 3.13.1.2), encoded by k141_51524_14582_14112.
- S-Ribosylhomocysteine <=> Homocysteine + 4-5-dihydroxy-2-3-pentanedione in the cytosol. S-ribosylhomocysteine lyase (EC 4.4.1.21, 3.13.1.2), encoded by k141_51524_14582_14112.

4-hydroxymandelate degradation
- H2O + NAD + p-Hydroxybenzaldehyde <=> 2 H+ + NADH + 4-Hydroxybenzoate in the cytosol. 4-hydroxybenzaldehyde:NAD+ oxidoreductase (EC 1.2.1.28), encoded by k141_61349_5976_4702.
- H2O + NAD + 3-Hydroxybenzaldehyde <=> 2 H+ + NADH + 3-Hydroxybenzoate in the cytosol. 3-hydroxybenzaldehyde:NAD+ oxidoreductase (EC 1.2.1.28), encoded by k141_61349_5976_4702.

4-nitrotoluene degradation I
- H2O + NAD + Benzaldehyde <=> 2 H+ + NADH + Benzoate in the cytosol. Benzaldehyde:NAD+ oxidoreductase (EC 1.2.1.28), encoded by k141_61349_5976_4702.
- H2O + NAD + Protocatechuatealdehyde <=> 2 H+ + NADH + Homoprotocatechuate in the cytosol. 3,4-Dihydroxyphenylacetaldehyde:NAD+ oxidoreductase (EC 1.2.1.3, 1.1.1.70), encoded by k141_61349_5910_4648.

p-cymene degradation to p-cumate
- H2O + NAD + Benzaldehyde <=> 2 H+ + NADH + Benzoate in the cytosol. Benzaldehyde:NAD+ oxidoreductase (EC 1.2.1.28), encoded by k141_61349_5976_4702.
- H2O + NAD + Protocatechuatealdehyde <=> 2 H+ + NADH + Homoprotocatechuate in the cytosol. 3,4-Dihydroxyphenylacetaldehyde:NAD+ oxidoreductase (EC 1.2.1.3, 1.1.1.70), encoded by k141_61349_5910_4648.

(-)-dehydrodiconiferyl alcohol degradation
- H2O + NAD + Benzaldehyde <=> 2 H+ + NADH + Benzoate in the cytosol. Benzaldehyde:NAD+ oxidoreductase (EC 1.2.1.28), encoded by k141_61349_5976_4702.
- H2O + NAD + Protocatechuatealdehyde <=> 2 H+ + NADH + Homoprotocatechuate in the cytosol. 3,4-Dihydroxyphenylacetaldehyde:NAD+ oxidoreductase (EC 1.2.1.3, 1.1.1.70), encoded by k141_61349_5910_4648.

aminopropanol phosphate biosynthesis II
- NAD + L-Threonine => H+ + NADH + L-2-Amino-acetoacetate in the cytosol. L-Threonine:NAD+ oxidoreductase (EC 1.1.1.103), encoded by k141_35607_1861_839.

L-threonine degradation III (to methylglyoxal)
- NAD + L-Threonine => H+ + NADH + L-2-Amino-acetoacetate in the cytosol. L-Threonine:NAD+ oxidoreductase (EC 1.1.1.103), encoded by k141_35607_1861_839.

L-threonine degradation II
- NAD + L-Threonine => H+ + NADH + L-2-Amino-acetoacetate in the cytosol. L-Threonine:NAD+ oxidoreductase (EC 1.1.1.103), encoded by k141_35607_1861_839.

UDP-beta-L-arabinose biosynthesis I (from UDP-alpha-D-xylose)
- UDP-L-arabinose <=> UDP-xylose in the cytosol. UDP-L-arabinose 4-epimerase (EC 5.1.3.5), encoded by k141_144385_2097_1090.

4-deoxy-L-threo-hex-4-enopyranuronate degradation
- NAD + 2-keto-3-deoxygluconate <=> H+ + NADH + 2,5-Diketo-3-deoxy-D-gluconate in the cytosol. 2-Dehydro-3-deoxy-D-gluconate:NAD+ 5-oxidoreductase (EC 1.1.1.127), encoded by k141_183218_11878_11090.

3,6-anhydro-alpha-L-galactopyranose degradation
- NAD + 2-keto-3-deoxygluconate <=> H+ + NADH + 2,5-Diketo-3-deoxy-D-gluconate in the cytosol. 2-Dehydro-3-deoxy-D-gluconate:NAD+ 5-oxidoreductase (EC 1.1.1.127), encoded by k141_183218_11878_11090.

2-deoxy-D-glucose 6-phosphate degradation
- NAD + 2-keto-3-deoxygluconate <=> H+ + NADH + 2,5-Diketo-3-deoxy-D-gluconate in the cytosol. 2-Dehydro-3-deoxy-D-gluconate:NAD+ 5-oxidoreductase (EC 1.1.1.127), encoded by k141_183218_11878_11090.
- NAD + 2-Deoxy-D-gluconate <=> H+ + NADH + 3-Dehydro-2-deoxy-D-gluconate in the cytosol. 2-deoxy-D-gluconate 3-dehydrogenase (EC 1.1.1.125), encoded by k141_183218_11878_11090.

isopropanol biosynthesis (engineered)
- H+ + NADPH + Acetone <=> NADP + 2-Propanol in the cytosol. Propan-2-ol:NADP+ oxidoreductase (EC 1.1.1.80), encoded by k141_153283_4841_3789.

trehalose degradation VI (periplasmic)
- D-Glucose <=> beta-D-Glucose in the cytosol. D-glucose 1-epimerase (EC 5.1.3.3), encoded by k141_10856_2059_3012.
- beta D-Galactose <=> Galactose in the cytosol. aldose-1-epimerase (EC 5.1.3.3), encoded by k141_10856_2059_3012.

D-arabitol degradation
- ATP + D-Lyxulose => H+ + ADP + D-Xylulose5-phosphate in the cytosol. ATP:D-xylulose 5-phosphotransferase (EC 2.7.1.17), encoded by k141_26202_1800_352.

xylitol degradation
- ATP + D-Lyxulose => H+ + ADP + D-Xylulose5-phosphate in the cytosol. ATP:D-xylulose 5-phosphotransferase (EC 2.7.1.17), encoded by k141_26202_1800_352.

D-xylose degradation I
- ATP + D-Lyxulose => H+ + ADP + D-Xylulose5-phosphate in the cytosol. ATP:D-xylulose 5-phosphotransferase (EC 2.7.1.17), encoded by k141_26202_1800_352.

tetrahydrofolate biosynthesis II
- ATP + L-Glutamate + 10-Formyltetrahydrofolate => Phosphate + H+ + ADP + 10-Formyl-THF-L-glutamate in the cytosol. 10-Formyltetrahydrofolate:L-glutamate ligase (ADP-forming) (EC 6.3.2.12), encoded by k141_163077_1376_129.
- ATP + L-Glutamate + Dihydropteroate => Phosphate + H+ + ADP + Dihydrofolate in the cytosol. 7,8-dihydropteroate:L-glutamate ligase (ADP-forming) (EC 6.3.2.12), encoded by k141_163077_1376_129.

tetrahydrofolate biosynthesis
- ATP + L-Glutamate + 10-Formyltetrahydrofolate => Phosphate + H+ + ADP + 10-Formyl-THF-L-glutamate in the cytosol. 10-Formyltetrahydrofolate:L-glutamate ligase (ADP-forming) (EC 6.3.2.12), encoded by k141_163077_1376_129.
- ATP + L-Glutamate + Dihydropteroate => Phosphate + H+ + ADP + Dihydrofolate in the cytosol. 7,8-dihydropteroate:L-glutamate ligase (ADP-forming) (EC 6.3.2.12), encoded by k141_163077_1376_129.